A KEGG organism pathway
Organism: Streptococcus pyogenes MGAS10270 (serotype M2) (Prokaryotes > Bacteria > Bacilli > Streptococcus)
Genes are placed on KEGG's reference pathway by orthology. The organism may not use every step.

Reactions
- NADPH + Glutathione disulfide => NADP+ + Glutathione. 2 Glutathione + NADP+ <=> Glutathione disulfide + NADPH + H+ (R00115, EC 1.8.1.7). Catalysed by glutathione reductase (NADPH): gor (MGAS10270_Spy0683).
- Glutathione => Glutathione disulfide. Hydrogen peroxide + 2 Glutathione <=> Glutathione disulfide + 2 H2O (R00274, EC 1.11.1.9). Catalysed by glutathione peroxidase: MGAS10270_Spy0497.
- Cys-Gly => Glycine + L-Cysteine. Cys-Gly + H2O <=> L-Cysteine + Glycine (R00899, EC 3.4.11.2). Catalysed by aminopeptidase N: pepN (MGAS10270_Spy1063).
- RX + Glutathione => R-S-Glutathione. RX + Glutathione <=> Halide + R-S-Glutathione (R03522, EC 2.5.1.18). Catalysed by glutathione S-transferase: MGAS10270_Spy0778.
- R-S-Cysteinylglycine => S-Substituted L-cysteine + Glycine. R-S-Cysteinylglycine + H2O <=> S-Substituted L-cysteine + Glycine (R04951, EC 3.4.11.2). Catalysed by aminopeptidase N: pepN.

This pathway is Glutathione metabolism - Streptococcus pyogenes MGAS10270 (serotype M2).
KEGG pathway sph00480
Class: Metabolism > Metabolism of other amino acids
